One subsystem of Path2Models BMID000000141415, a genome-scale metabolic model of Vibrio harveyi (strain ATCC BAA-1116 / BB120): 4 reactions and 4 genes.
The model assigns no subsystems; reactions are grouped by the KEGG pathway of their KEGG reaction, so a group may be only a fragment of its pathway. Arrows are two-way because the pipeline did not curate directions.

reaction | equation | compartment | EC | gene rule | PMID
Penicillin hydrolase | H2O + penicillin <=> penicilloic acid | intracellular | 3.5.2.6 | VIBHAR_06370 | -
R04872 | isopenicillin N(1-) + 2 H2O <=> N-[(5S)-5-ammonio-5-carboxylatopentanoyl]-L-cysteinyl-D-valinate + dioxygen | intracellular | 1.21.3.1 | VIBHAR_05807 or MetaCyc_GJCH_4792_MONOMER | -
L-2-aminohexanedioate:L-cysteine:L-valine ligase (AMP-forming, valine-inverting) | 3 H(+) + 3 diphosphate(3-) + 3 AMP + N-[(5S)-5-ammonio-5-carboxylatopentanoyl]-L-cysteinyl-D-valinate <=> L-valine zwitterion + H2O + L-2-aminoadipate + 3 ATP + L-cysteine zwitterion | intracellular | 6.3.2.26 | - | -
Penicillin amidohydrolase | H2O + penicillin <=> 6-aminopenicillanic acid zwitterion + fatty acid anion | intracellular | 3.5.1.11 | MetaCyc_GJCH_4244_MONOMER | -

Genes: VIBHAR_06370, VIBHAR_05807, MetaCyc_GJCH_4792_MONOMER, MetaCyc_GJCH_4244_MONOMER

Subsystem: Penicillin and cephalosporin biosynthesis